AGORA2 Helicobacter pylori SNT49, a genome-scale metabolic model of Helicobacter pylori SNT49: subsystems with one or two reactions
Reactions are grouped by the subsystem they have in other AGORA2 strains.

Ascorbate and aldarate metabolism
1. 2-Dehydro-3-deoxy-L-arabinonate hydro-lyase (2DDPENTHL), EC 4.2.1.43
   2-Dehydro-3-deoxy-L-pentonate → 2,5-Dioxopentanoate + Water  (cytoplasm)
   Genes: WP_000659832.1 or HPSNT_RS00220

Benzoate degradation
1. 4-oxalocrotonate tautomerase (2HMCOXT), EC 5.3.2.6
   2-Hydroxymuconate ⇌ 4-Oxalocrotonate  (cytoplasm)
   Genes: HPSNT_RS04615

Butanoate metabolism
1. 2-hydroxyglutarate dehydrogenase (2HYDOGDH), EC 1.1.99.2
   2-Oxoglutarate + proton + Nicotinamide adenine dinucleotide - reduced ⇌ 2-hydroxyglutarate + Nicotinamide adenine dinucleotide  (cytoplasm)
   Genes: HPSNT_RS00645 or WP_000285100.1

Zeatin biosynthesis
1. 2-Isopentenyl-diphosphate:ATP delta2-isopentenyltransferase (2IPDPIPT)
   ATP + Dimethylallyl diphosphate + proton ⇌ Isopentenyladenosine-5-triphosphate + Diphosphate  (cytoplasm)
   Genes: HPSNT_RS06020 or WP_000601412.1
2. 2-Isopentenyl-diphosphate:ADP delta2-isopentenyltransferase (IPDPIPT)
   ADP + Dimethylallyl diphosphate + proton ⇌ Isopnetenyladenosine-5-diphosphate + Diphosphate  (cytoplasm)
   Genes: WP_000601412.1 or HPSNT_RS06020

Carbon fixation pathways in prokaryotes
1. 3-Hydroxypropionyl-CoA hydro-lyase (3HPCOAHL)
   3-hydroxypropanoyl-CoA(4-) ⇌ Water + acryloyl-CoA(4-)  (cytoplasm)
   Genes: WP_001124060.1 or HPSNT_RS05305

Aminobenzoate degradation
1. 4 hydroxybenzoate carboxy lyase phenol forming (4HBZCL)
   4-hydroxybenzoate + proton ⇌ Carbon dioxide + Phenol  (cytoplasm)
   Genes: WP_000226225.1
2. Acylamide aminohydrolase (BZAMAH), EC 3.5.1.4
   Benzamide + Water → benzoate + Ammonium  (cytoplasm)
   Genes: HPSNT_RS01620

Plant polysaccharide degradation
1. UDP-apiose:apigenin 7-O-beta-D-glucoside 2-O-beta-D-apiofuranosyltransferase (ABGAFT)
   Apigenin 7-O-beta-D-glucoside + UDP-apiose ⇌ Apigenin 7-O-[beta-D-apiosyl-(1->2)-beta-D-glucoside] + proton + UDP  (cytoplasm)
   Genes: HPSNT_RS01555

Steroid metabolism
1. Acetyl-CoA:cortisol O-acetyltransferase (ACCOACORAT)
   Acetyl-CoA + cortisol ⇌ Coenzyme A + Hydrocortisone acetate  (cytoplasm)
   Genes: WP_000886329.1

Nucleotide salvage pathway
1. Adenine Phosphoribosyltransferase (ADPT), EC 2.4.2.7, 2.4.2.8
   Adenine + 5-Phospho-alpha-D-ribose 1-diphosphate → AMP + Diphosphate  (cytoplasm)
   Genes: WP_001006117.1 or HPSNT_RS02860
2. Guanine Phosphoribosyltransferase (GUAPRT), EC 2.4.2.22, 2.4.2.7, 2.4.2.8
   Guanine + 5-Phospho-alpha-D-ribose 1-diphosphate → GMP + Diphosphate  (cytoplasm)
   Genes: HPSNT_RS03675

Atrazine degradation
1. biuret amidohydrolase (BUAMDH)
   Biuret + Water ⇌ Allophanate + Ammonium  (cytoplasm)
   Genes: HPSNT_RS03950 or WP_001185806.1
2. Biuret amidohydrolase (BURTADH)
   Biuret + Water + proton ⇌ Carbon dioxide + Ammonium + Urea  (cytoplasm)
   Genes: HPSNT_RS03950 or WP_001185806.1

Transport, extracellular
1. Benzamide diffusion extracellular to periplasm (BZAMtex)
   Benzamide [extracellular] ⇌ Benzamide [periplasm]

C5-branched dibasic acid metabolism
1. (3S)-citryl-CoA oxaloacetate-lyase (acetyl-CoA-forming) (CCOAOAAL)
   (3S)-Citryl-CoA ⇌ Acetyl-CoA + proton + Oxaloacetate  (cytoplasm)
   Genes: HPSNT_RS01615 or WP_000208780.1

Oxidative phosphorylation
1. Cytochrome c peroxidase (CCP), EC 1.11.1.5
   2 Ferrocytochrome C + Hydrogen peroxide + 2 proton → 2 Ferricytochrome c + 2 Water  (cytoplasm)
   Genes: WP_000881291.1
2. Inorganic Diphosphatase (PPA), EC 3.6.1.1
   Water + Diphosphate → proton + 2 hydrogenphosphate  (cytoplasm)
   Genes: HPSNT_RS03105 or WP_001047360.1

Squalene and cholesterol synthesis
1. Diphosphomevalonate Decarboxylase, Cytosol (DPMVDc)
   (R)-5-Diphosphomevalonate + ATP → ADP + Carbon dioxide + Isopentenyl diphosphate + hydrogenphosphate  (cytoplasm)
   Genes: WP_014536712.1
2. (2E,6E)-farnesyl-diphosphate diphosphate-lyase(alpha-farnesene-forming) (FDPDPL)
   Farnesyl diphosphate ⇌ alpha-Farnesene + Diphosphate  (cytoplasm)
   Genes: WP_001094076.1 or HPSNT_RS03325

tRNA Charging
1. glutamyl-tRNA reductase (GLUTRR), EC 1.2.1.70
   L-Glutamyl-tRNA(Glu) + proton + Nicotinamide adenine dinucleotide phosphate - reduced → L-Glutamate 1-semialdehyde + Nicotinamide adenine dinucleotide phosphate + tRNA (Glu)  (cytoplasm)
   Genes: WP_000418399.1 or HPSNT_RS01350
2. Glutamyl-tRNA synthetase (GLUTRS), EC 6.1.1.17
   ATP + L-glutamate + tRNA (Glu) → AMP + L-Glutamyl-tRNA(Glu) + Diphosphate  (cytoplasm)
   Genes: HPSNT_RS02380

Glyoxylate and dicarboxylate metabolism
1. Glycolate oxidase (GLYCTO1), EC 1.1.3.15
   glycolate + O2 → glyoxylate + Hydrogen peroxide  (cytoplasm)
   Genes: HPSNT_RS02535
2. (S)-2-Hydroxy-acid:oxygen 2-oxidoreductase (HAOR)
   O2 + (S)-2-Hydroxy acid ⇌ 2-Oxocarboxylate + Hydrogen peroxide  (cytoplasm)
   Genes: HPSNT_RS02535

Geraniol degradation
1. geranial:NAD+ oxidoreductase (GRNLOR)
   Water + Nicotinamide adenine dinucleotide + trans-Citral ⇌ Geranic acid + 2 proton + Nicotinamide adenine dinucleotide - reduced  (cytoplasm)
   Genes: HPSNT_RS05765 or WP_000860861.1

Sphingolipid metabolism
1. Sphingomyelin Phosphodiesterase (HMR_0795), EC 3.1.4.12
   Water + sphingomyelin betaine → choline phosphate(1-) + N-acylsphingosine + proton  (cytoplasm)
   Genes: HPSNT_RS00685 or WP_000733647.1

Selenoamino acid metabolism
1. Cystathionine Gamma-Lyase (HMR_7137), EC 4.4.1.1
   Water + selenomethionine ⇌ 2-Oxobutanoate + Methaneselenol + Ammonium  (cytoplasm)
   Genes: 1055530.4.145.peg
2. Selanocystathionine Beta-Synthase (SELCYSTS), EC 4.2.1.22
   Selenohomocysteine + L-serine → Water + Selenocystathionine  (cytoplasm)
   Genes: HPSNT_RS00700

Histidine metabolism
1. iad[c] amidohydrolase (INHINDH), EC 3.5.1.4
   Water + Indole-3-acetamide → indole-3-acetate + Ammonium  (cytoplasm)
   Genes: HPSNT_RS01620
2. Imidazolonepropionase (IZPN), EC 3.5.2.7
   4-Imidazolone-5-propanoate + Water → N-Formimidoyl-L-glutamate + proton  (cytoplasm)
   Genes: WP_000604377.1 or HPSNT_RS07425

Taurine and hypotaurine metabolism
1. 3-Sulfoalanine Carboxy-Lyase (LCYSTCBOXL), EC 4.1.1.15, 4.1.1.29
   L-cysteate(1-) + proton → Carbon dioxide + Taurine  (cytoplasm)
   Genes: HPSNT_RS04945 or WP_001158603.1
2. L-arginine:taurine amidinotransferase (TAUAT)
   L-arginine + Taurine ⇌ Ornithine + Taurocyamine  (cytoplasm)
   Genes: HPSNT_RS07205 or WP_001155039.1

Histone phosphorylation
1. [Protein]-L-serine epimerase (LSERE)
   Protein serine ⇌ [Protein]-D-serine  (cytoplasm)
   Genes: HPSNT_RS02745 or WP_000690356.1

Limonene and pinene degradation
1. cis-2-Methyl-5-isopropylhexa-2,5-dienal dehydrogenase (MIPHDDH)
   cis-2-Methyl-5-isopropylhexa-2,5-dienal + Water + Nicotinamide adenine dinucleotide ⇌ cis-2-Methyl-5-isopropylhexa-2,5-dienoic acid + 2 proton + Nicotinamide adenine dinucleotide - reduced  (cytoplasm)
   Genes: WP_000860861.1 or HPSNT_RS05765
2. trans-2-Methyl-5-isopropylhexa-2,5-dienal dehydrogenase (TMIPHDH)
   Water + Nicotinamide adenine dinucleotide + trans-2-Methyl-5-isopropylhexa-2,5-dienal ⇌ 2 proton + Nicotinamide adenine dinucleotide - reduced + trans-2-Methyl-5-isopropylhexa-2,5-dienoic acid  (cytoplasm)
   Genes: WP_000860861.1 or HPSNT_RS05765

Naphthalene degradation
1. Spore photoproduct lyase (EC 4.1.99.-) (NP2MSUCCS)
   2-Methylnaphthalene + Fumarate → Naphthyl-2-methyl-succinic acid  (cytoplasm)
   Genes: WP_000601419.1

Cyanoamino acid metabolism
1. (Z)-phenylacetaldehyde-oxime hydro-lyase (PACALDOHL)
   (Z)-Phenylacetaldehyde oxime ⇌ Benzyl cyanide + Water  (cytoplasm)
   Genes: HPSNT_RS04695 or WP_000917994.1

Vitamin A metabolism
1. Retinol Dehydrogenase (All-Trans) (RDH1), EC 1.1.1.1, 1.1.1.105
   Nicotinamide adenine dinucleotide + All-trans-Retinol ⇌ proton + Nicotinamide adenine dinucleotide - reduced + All-trans-Retinal  (cytoplasm)
   Genes: HPSNT_RS05325
2. Retinol Isomerase (11-Cis) (RETI1), EC 5.2.1.7
   All-trans-Retinol ⇌ 11-cis-retinol  (cytoplasm)
   Genes: WP_000161030.1

Starch and sucrose metabolism
1. Sucrose:sucrose 1F-beta-D-fructosyltransferase (S1FBFRCTSLT)
   2 Sucrose ⇌ 1F-beta-D-Fructosylsucrose + D-glucose  (cytoplasm)
   Genes: WP_000559468.1

Isoquinoline alkaloid biosynthesis
1. S-Adenosyl-L-methionine:unsaturated-phospholipid methyltransferase (SALMMT)
   S-Adenosyl-L-methionine + Phospholipid olefinic fatty acid ⇌ S-Adenosyl-L-homocysteine + proton + Phospholipid methylene fatty acid  (cytoplasm)
   Genes: HPSNT_RS07145

Others
1. Peptide-methionine thioredoxin-disulfide S-oxidoreductase (TRDOXOX)
   Water + Peptide-L-methionine + Oxidized thioredoxin ⇌ Peptide-L-methionine (R)-S-oxide + Reduced thioredoxin  (cytoplasm)
   Genes: WP_000866534.1 or HPSNT_RS01275

CoA catabolism
1. ATP:Pantothenate 4-Phosphotransferase (r0679), EC 2.7.1.33
   N-[(R)-pantothenoyl]-L-cysteinate + ATP ⇌ N-((R)-4-Phosphopantothenoyl)-L-cysteine + ADP + proton  (cytoplasm)
   Genes: WP_000015711.1

Bile acid synthesis
1. Alcohol Dehydrogenase Bile Acid Biosynthesis (r0739)
   Nicotinamide adenine dinucleotide + 5beta-cholestane-3alpha,7alpha,26-triol ⇌ proton + Nicotinamide adenine dinucleotide - reduced + 3alpha,7alpha-dihydroxy-5beta-cholestan-26-al  (cytoplasm)
   Genes: HPSNT_RS05325